Path2Models BMID000000141035: Biosynthesis of unsaturated fatty acids
Organism: Helicobacter pylori ELS37
5 reactions and 4 genes.
The model assigns no subsystems; reactions are grouped by the KEGG pathway of their KEGG reaction, so a group may be only a fragment of its pathway. Arrows are two-way because the pipeline did not curate directions.

reaction | equation | compartment | EC | gene rule | PMID
R07765 | H(+) + NADH(2-) + (2E)-Octadecenoyl-[acp] <-> Octadecanoyl-[acyl-carrier protein] + NAD(+) | intracellular | 1.3.1.93 | HPELS_05810 | -
R07764 | H2O + (2E)-Octadecenoyl-[acp] <-> 3-Hydroxyoctadecanoyl-[acp] | intracellular | 4.2.1.134 | HPELS_07145 | -
R07763 | H(+) + 3-Oxostearoyl-[acp] + NADPH <-> 3-Hydroxyoctadecanoyl-[acp] + NADP(+) | intracellular | 1.1.1.100 | HPELS_03770 | -
R07759 | H(+) + 3-oxooctadecanoyl-CoA(4-) + NADPH <-> 3-hydroxyoctadecanoyl-CoA(4-) + NADP(+) | intracellular | 1.1.1.-, 1.1.1.211, 1.1.1.330 | HPELS_03770 | -
R07762 | CO(2) + 3-Oxostearoyl-[acp] + holo-[acyl-carrier protein] <-> carboxyacetyl-[acyl-carrier protein] + palmitoyl-[acyl-carrier protein] | intracellular | 2.3.1.179, 2.3.1.199, 2.3.1.41 | HPELS_03780 | -

Genes: HPELS_05810, HPELS_07145, HPELS_03780, HPELS_03770